Microcystis_aeruginosa_DIANCHI905_net_KBase_model (jackmeersman/ComputationalBiologyResearch): Inositol phosphate metabolism
Organism: Microcystis aeruginosa FACHB-905 = DIANCHI905
4 reactions and 3 genes.
The model file names no subsystems; reactions are grouped by the subsystem or pathway that their identifiers have in BiGG, VMH, KEGG or MetaCyc, so a group may be only a fragment of its pathway.

1. 1D myo Inositol 1 phosphate phosphohydrolase, EC 3.1.3.25
   H2O + Inositol 1-phosphate -> Phosphate + L-Inositol  (cytosol_0)
   Genes: kb|g.25797.CDS.3434

2. 1-phosphatidyl-1D-myo-inositol-3,4-bisphosphate 4-phosphohydrolase, EC 3.1.3.66
   H2O + 1-Phosphatidyl-1D-myo-inositol 3,4-bisphosphate <-> Phosphate + H+ + 1-Phosphatidyl-1D-myo-inositol 3-phosphate  (cytosol_0)
   Genes: kb|g.25797.CDS.2915 or kb|g.25797.CDS.1677

3. D-myo-Inositol-3,4-bisphosphate 4-phosphohydrolase, EC 3.1.3.66
   H2O + Inositol 3,4-bisphosphate <-> Phosphate + 2 H+ + Inositol 3-phosphate  (cytosol_0)
   Genes: kb|g.25797.CDS.1677 or kb|g.25797.CDS.2915

4. 1D myo Inositol 4 phosphate phosphohydrolase, EC 3.1.3.25
   H2O + Inositol 4-phosphate -> Phosphate + L-Inositol  (cytosol_0)
   Genes: kb|g.25797.CDS.3434